Path2Models BMID000000141813: Lipopolysaccharide biosynthesis
Organism: Lysinibacillus sphaericus (strain C3-41)
2 reactions and 2 genes.
The model assigns no subsystems; reactions are grouped by the KEGG pathway of their KEGG reaction, so a group may be only a fragment of its pathway. Arrows are two-way because the pipeline did not curate directions.

reaction | equation | compartment | EC | gene rule | PMID
D-glycero-beta-D-manno-heptose 1,7-bisphosphate 7-phosphohydrolase | D-glycero-beta-D-manno-heptose 1,7-bisphosphate + H2O <=> D-glycero-beta-D-manno-heptose 1-phosphate + phosphate | intracellular | 3.1.3.82 | Bsph_0566 or MetaCyc_GJEL_595_MONOMER | -
D-glycero-alpha-D-manno-heptose 1,7-bisphosphate 7-phosphohydrolase | H2O + D-glycero-alpha-D-manno-heptose 1,7-bisphosphate <=> D-glycero-alpha-D-manno-heptose 1-phosphate + phosphate | intracellular | 3.1.3.83 | Bsph_0566 | -